AGORA 1.03 Bacillus mojavensis RO-H-1 = KCTC3706: Miscellaneous
Organism: Bacillus mojavensis RO-H-1 = KCTC3706
3 reactions and 8 genes.

reaction | equation | compartment | EC | gene rule | PMID
H2CO3D: Carboxylic Acid Dissociation | carbon dioxide + Water <-> proton + Bicarbonate | cytosol | - | g.206745.CDS.3489 or g.206745.CDS.136 or g.206745.CDS.3388 | -
PPA2: Inorganic Triphosphatase | Water + triphosphate(5-) -> proton + hydrogenphosphate + Diphosphate | cytosol | 3.6.1.25 | - | -
PRDX: Peroxidase (Multiple Substrates) | Hydrogen peroxide + methanol -> formaldehyde + 2 Water | cytosol | 1.11.1.21, 1.11.1.6, 1.11.1.7 | g.206745.CDS.2163 or g.206745.CDS.3711 or g.206745.CDS.2858 or g.206745.CDS.1971 or g.206745.CDS.790 | -

Genes: g.206745.CDS.3489, g.206745.CDS.136, g.206745.CDS.3388, g.206745.CDS.2163, g.206745.CDS.3711, g.206745.CDS.2858, g.206745.CDS.1971, g.206745.CDS.790